AGORA2 Staphylococcus aureus M1463: Starch and sucrose metabolism
Organism: Staphylococcus aureus M1463
5 reactions and 3 genes.

1. beta-fructofuranosidase (FFSD), EC 3.2.1.26
   H2O + Sucrose 6-phosphate -> D-Fructose + D-Glucose 6-phosphate  (cytosol)

2. Alpha-Glucosidase (MALT), EC 3.2.1.20
   H2O + Maltose -> 2 D-glucose  (cytosol)
   Genes: U9A_RS10250

3. maltose-6-phosphate hydrolase (MALT6PH), EC 3.2.1.122
   H2O + Maltose 6-phosphate -> D-Glucose 6-phosphate + D-glucose  (cytosol)

4. maltose O-acetyltransferase (MALTATr), EC 2.3.1.79
   Acetyl-CoA + Maltose <-> Acetyl-maltose + CoA  (cytosol)
   Genes: U9A_RS15745

5. trehalose-6-phosphate hydrolase (TRE6PH), EC 3.2.1.93
   H2O + alpha,alpha-Trehalose 6-phosphate -> D-Glucose 6-phosphate + D-glucose  (cytosol)
   Genes: U9A_RS05175